One subsystem of Gut microbiome atlas model msp_0555, a genome-scale metabolic model of [Subdoligranulum] sp. CAG:314 & CIM:MAG 76 (metagenomic species pangenome msp_0555): 3 reactions.
The model file names no subsystems; reactions are grouped by the subsystem or pathway that their identifiers have in BiGG, VMH, KEGG or MetaCyc, so a group may be only a fragment of its pathway.

- 2 NADPH + 2 H+ + Trinitrotoluene -> H2O + 2 NADP + 4-Hydroxylamino-2,6-dinitrotoluene in the cytosol. rxn07804 (EC 1.-.-.-), no gene assigned.
- 2 NADH + 2 H+ + Trinitrotoluene -> H2O + 2 NAD + 4-Hydroxylamino-2,6-dinitrotoluene in the cytosol. rxn07807 (EC 1.-.-.-), no gene assigned.
- 2 NADH + 2 H+ + Trinitrotoluene <-> H2O + 2 NAD + 2-Hydroxylamino-4,6-dinitrotoluene in the cytosol. rxn07832 (EC 1.-.-.-), no gene assigned.

Subsystem: Nitrotoluene degradation